Limosilactobacillus_frumenti_MAG_01__testmultiplegenomes.RAST.fbamodel (TheMEMOLab/SalmonMicrobialGenomeAtlas_SMGA): Purine metabolism
Organism: Limosilactobacillus frumenti
59 reactions and 49 genes.
The model file names no subsystems; reactions are grouped by the subsystem or pathway that their identifiers have in BiGG, VMH, KEGG or MetaCyc, so a group may be only a fragment of its pathway.

reaction | equation | compartment | EC | gene rule | PMID
ATP:AMP phosphotransferase | ATP + AMP + H+ <-> 2 ADP | cytosol_0 | 2.7.4.3 | Limosilactobacillus_frumenti_MAG_01__testmultiplegenomes.RAST.CDS.1286 | -
XTP pyrophosphohydrolase | H2O + XTP -> PPi + 2 H+ + XMP | cytosol_0 | 3.6.1.-, 3.6.1.19, 3.6.1.66 | Limosilactobacillus_frumenti_MAG_01__testmultiplegenomes.RAST.CDS.893 | -
Xanthosine-5'-phosphate:L-glutamine amido-ligase (AMP-forming) | H2O + ATP + L-Glutamine + XMP -> PPi + AMP + L-Glutamate + 3 H+ + GMP | cytosol_0 | 6.3.5.2 | Limosilactobacillus_frumenti_MAG_01__testmultiplegenomes.RAST.CDS.1104 or Limosilactobacillus_frumenti_MAG_01__testmultiplegenomes.RAST.CDS.1104 | -
inosine 5 phosphate NADP plus oxidoreductase aminating | NADPH + 2 H+ + GMP -> NADP + NH3 + IMP | cytosol_0 | 1.6.6.8, 1.7.1.7 | Limosilactobacillus_frumenti_MAG_01__testmultiplegenomes.RAST.CDS.1070 | -
IMP:L-aspartate ligase (GDP-forming) | GTP + L-Aspartate + IMP -> Phosphate + GDP + 2 H+ + Adenylosuccinate | cytosol_0 | 6.3.4.4 | Limosilactobacillus_frumenti_MAG_01__testmultiplegenomes.RAST.CDS.1069 | -
N6 1 2 dicarboxyethylAMP AMP lyase fumarate forming | Adenylosuccinate <-> AMP + Fumarate | cytosol_0 | 4.3.2.2 | Limosilactobacillus_frumenti_MAG_01__testmultiplegenomes.RAST.CDS.1573 or Limosilactobacillus_frumenti_MAG_01__testmultiplegenomes.RAST.CDS.1573 | -
1 5 Phosphoribosyl 5 amino 4 N succinocarboxamide imidazole AMP lyase | SAICAR <-> H+ + Fumarate + AICAR | cytosol_0 | 4.3.2.2 | Limosilactobacillus_frumenti_MAG_01__testmultiplegenomes.RAST.CDS.1573 | -
1 5 Phosphoribosyl 5 amino 4 imidazolecarboxamide pyrophosphate phosphoribosyltransferase | PPi + H+ + AICAR <-> PRPP + 5-Amino-4-imidazolecarboxyamide | cytosol_0 | 2.4.2.7 | Limosilactobacillus_frumenti_MAG_01__testmultiplegenomes.RAST.CDS.97 | -
IMP diphosphate phospho D ribosyltransferase | PRPP + HYXN -> PPi + H+ + IMP | cytosol_0 | 2.4.2.8 | Limosilactobacillus_frumenti_MAG_01__testmultiplegenomes.RAST.CDS.1015 or Limosilactobacillus_frumenti_MAG_01__testmultiplegenomes.RAST.CDS.182 | -
Inosine 5'-monophosphate phosphohydrolase | H2O + IMP -> Phosphate + Inosine | cytosol_0 | 3.1.3.5, 3.1.3.99 | Limosilactobacillus_frumenti_MAG_01__testmultiplegenomes.RAST.CDS.953 or Limosilactobacillus_frumenti_MAG_01__testmultiplegenomes.RAST.CDS.769 or Limosilactobacillus_frumenti_MAG_01__testmultiplegenomes.RAST.CDS.955 | -
Inosine ribohydrolase | H2O + Inosine <-> D-Ribose + HYXN | cytosol_0 | 3.2.2.1, 3.2.2.2, 3.2.2.8 | Limosilactobacillus_frumenti_MAG_01__testmultiplegenomes.RAST.CDS.1348 | -
Xanthosine ribohydrolase | H2O + Xanthosine <-> D-Ribose + XAN | cytosol_0 | 3.2.2.1, 3.2.2.8 | Limosilactobacillus_frumenti_MAG_01__testmultiplegenomes.RAST.CDS.1348 | -
Guanosine ribohydrolase | H2O + Guanosine <-> D-Ribose + Guanine | cytosol_0 | 3.2.2.1, 3.2.2.8 | Limosilactobacillus_frumenti_MAG_01__testmultiplegenomes.RAST.CDS.1348 | -
GMP diphosphate 5 phospho alpha D ribosyltransferase | PRPP + Guanine -> PPi + H+ + GMP | cytosol_0 | 2.4.2.22, 2.4.2.7, 2.4.2.8 | Limosilactobacillus_frumenti_MAG_01__testmultiplegenomes.RAST.CDS.1015 or Limosilactobacillus_frumenti_MAG_01__testmultiplegenomes.RAST.CDS.182 | -
Guanosine 5'-monophosphate phosphohydrolase | H2O + GMP -> Phosphate + Guanosine | cytosol_0 | 3.1.3.5 | Limosilactobacillus_frumenti_MAG_01__testmultiplegenomes.RAST.CDS.953 or Limosilactobacillus_frumenti_MAG_01__testmultiplegenomes.RAST.CDS.769 or Limosilactobacillus_frumenti_MAG_01__testmultiplegenomes.RAST.CDS.955 | -
ATP GMP phosphotransferase | ATP + H+ + GMP <-> ADP + GDP | cytosol_0 | 2.7.4.8 | Limosilactobacillus_frumenti_MAG_01__testmultiplegenomes.RAST.CDS.340 or Limosilactobacillus_frumenti_MAG_01__testmultiplegenomes.RAST.CDS.1162 | -
XMP:pyrophosphate phosphoribosyltransferase | PRPP + XAN -> PPi + H+ + XMP | cytosol_0 | 2.4.2.22, 2.4.2.8 | Limosilactobacillus_frumenti_MAG_01__testmultiplegenomes.RAST.CDS.906 | -
Xanthosine 5'-phosphate phosphohydrolase | H2O + XMP -> Phosphate + Xanthosine | cytosol_0 | 3.1.3.5 | Limosilactobacillus_frumenti_MAG_01__testmultiplegenomes.RAST.CDS.953 or Limosilactobacillus_frumenti_MAG_01__testmultiplegenomes.RAST.CDS.769 or Limosilactobacillus_frumenti_MAG_01__testmultiplegenomes.RAST.CDS.955 | -
IMP:NAD+ oxidoreductase | H2O + NAD + IMP <-> NADH + H+ + XMP | cytosol_0 | 1.1.1.205 | Limosilactobacillus_frumenti_MAG_01__testmultiplegenomes.RAST.CDS.226 or Limosilactobacillus_frumenti_MAG_01__testmultiplegenomes.RAST.CDS.1561 | -
IMP 1,2-hydrolase (decyclizing) | H2O + IMP <-> FAICAR | cytosol_0 | 2.1.2.3, 3.5.4.10 | Limosilactobacillus_frumenti_MAG_01__testmultiplegenomes.RAST.CDS.699 | -
10 Formyltetrahydrofolate 5 phosphoribosyl 5 amino 4 imidazolecarboxamide formyltransferase | 10-Formyltetrahydrofolate + AICAR <-> Tetrahydrofolate + FAICAR | cytosol_0 | 2.1.2.3 | Limosilactobacillus_frumenti_MAG_01__testmultiplegenomes.RAST.CDS.699 | -
10 Formyltetrahydrofolate 5 phosphoribosylglycinamide formyltransferase | 10-Formyltetrahydrofolate + GAR <-> H+ + Tetrahydrofolate + N-Formyl-GAR | cytosol_0 | 2.1.2.2 | Limosilactobacillus_frumenti_MAG_01__testmultiplegenomes.RAST.CDS.700 | -
5 Phosphoribosylformylglycinamide L glutamine amido ligase ADP forming | H2O + ATP + L-Glutamine + N-Formyl-GAR -> ADP + Phosphate + L-Glutamate + H+ + 5'-Phosphoribosylformylglycinamidine | cytosol_0 | 6.3.5.3 | Limosilactobacillus_frumenti_MAG_01__testmultiplegenomes.RAST.CDS.705 and Limosilactobacillus_frumenti_MAG_01__testmultiplegenomes.RAST.CDS.703 and Limosilactobacillus_frumenti_MAG_01__testmultiplegenomes.RAST.CDS.704 | -
2 Formamido N1 5 phosphoribosylacetamidine cyclo ligase ADP forming | ATP + 5'-Phosphoribosylformylglycinamidine -> ADP + Phosphate + H+ + AIR | cytosol_0 | 6.3.3.1 | Limosilactobacillus_frumenti_MAG_01__testmultiplegenomes.RAST.CDS.701 | -
5 amino 1 5 phospho D ribosylimidazole carbon dioxide ligase ADP forming | ATP + H2CO3 + AIR -> ADP + Phosphate + H+ + 5-phosphoribosyl-5-carboxyaminoimidazole | cytosol_0 | 6.3.4.18 | Limosilactobacillus_frumenti_MAG_01__testmultiplegenomes.RAST.CDS.1572 | -
5-carboxyamino-1-(5-phospho-D-ribosyl)imidazole carboxymutase | 5-phosphoribosyl-5-carboxyaminoimidazole <-> 5'-Phosphoribosyl-4-carboxy-5-aminoimidazole | cytosol_0 | 5.4.99.18 | Limosilactobacillus_frumenti_MAG_01__testmultiplegenomes.RAST.CDS.1571 | -
1 5 Phosphoribosyl 5 amino 4 carboxyimidazole L aspartate ligase ADP forming | ATP + L-Aspartate + 5'-Phosphoribosyl-4-carboxy-5-aminoimidazole -> ADP + Phosphate + H+ + SAICAR | cytosol_0 | 6.3.2.6 | Limosilactobacillus_frumenti_MAG_01__testmultiplegenomes.RAST.CDS.706 | -
AMP diphosphate phospho D ribosyltransferase | PRPP + Adenine -> PPi + AMP + H+ | cytosol_0 | 2.4.2.7, 2.4.2.8 | Limosilactobacillus_frumenti_MAG_01__testmultiplegenomes.RAST.CDS.97 | -
5 phosphoribosylamine diphosphate phospho alpha D ribosyltransferase glutamate amidating | H2O + L-Glutamine + PRPP -> PPi + L-Glutamate + H+ + 5-Phosphoribosylamine | cytosol_0 | 2.4.2.14 | Limosilactobacillus_frumenti_MAG_01__testmultiplegenomes.RAST.CDS.702 | -
5-Phospho-D-ribosylamine:glycine ligase (ADP-forming) | ATP + Glycine + 5-Phosphoribosylamine -> ADP + Phosphate + H+ + GAR | cytosol_0 | 6.3.4.13 | Limosilactobacillus_frumenti_MAG_01__testmultiplegenomes.RAST.CDS.698 | -
guanosine 3 5 bisdiphosphate 3 diphosphohydrolase | H2O + Guanosine 3',5'-bis(diphosphate) -> PPi + GDP | cytosol_0 | 3.1.7.2 | Limosilactobacillus_frumenti_MAG_01__testmultiplegenomes.RAST.CDS.937 | -
Adenine aminohydrolase | H2O + H+ + Adenine -> NH3 + HYXN | cytosol_0 | 3.5.4.2 | Limosilactobacillus_frumenti_MAG_01__testmultiplegenomes.RAST.CDS.868 | -
2 Deoxyguanosine 5 triphosphate oxydized thioredoxin 2 oxidoreductase | GTP + trdrd -> H2O + dGTP + trdox | cytosol_0 | 1.17.4.2 | Limosilactobacillus_frumenti_MAG_01__testmultiplegenomes.RAST.CDS.412 | -
dGTP pyruvate 2 O phosphotransferase | Pyruvate + dGTP <-> Phosphoenolpyruvate + H+ + dGDP | cytosol_0 | 2.7.1.40 | Limosilactobacillus_frumenti_MAG_01__testmultiplegenomes.RAST.CDS.146 | -
dATP pyruvate 2 O phosphotransferase | Pyruvate + dATP <-> Phosphoenolpyruvate + H+ + dADP | cytosol_0 | 2.7.1.40 | Limosilactobacillus_frumenti_MAG_01__testmultiplegenomes.RAST.CDS.146 | -
ATP dAMP phosphotransferase | ATP + H+ + dAMP <-> ADP + dADP | cytosol_0 | 2.7.4.11, 2.7.4.3 | Limosilactobacillus_frumenti_MAG_01__testmultiplegenomes.RAST.CDS.1286 | -
ATP dADP phosphotransferase | ATP + dADP <-> ADP + dATP | cytosol_0 | 2.7.4.6 | Limosilactobacillus_frumenti_MAG_01__testmultiplegenomes.RAST.CDS.1340 | -
ATP:(d)GMP phosphotransferase | ATP + H+ + dGMP <-> ADP + dGDP | cytosol_0 | 2.7.4.12, 2.7.4.8 | Limosilactobacillus_frumenti_MAG_01__testmultiplegenomes.RAST.CDS.1162 | -
ATP dGDP phosphotransferase | ATP + dGDP <-> ADP + dGTP | cytosol_0 | 2.7.4.6 | Limosilactobacillus_frumenti_MAG_01__testmultiplegenomes.RAST.CDS.1340 | -
rxn04457 | 5-Hydroxy-2-oxo-4-ureido-2,5-dihydro-1H-imidazole-5-carboxylate -> CO2 + (R)-Allantoin | cytosol_0 | - | unknown gene | -
ATP GDP phosphotransferase | ATP + GDP <-> ADP + GTP | cytosol_0 | 2.7.4.6 | Limosilactobacillus_frumenti_MAG_01__testmultiplegenomes.RAST.CDS.1340 | -
ATP IDP phosphotransferase | ATP + IDP <-> ADP + ITP | cytosol_0 | 2.7.4.6 | Limosilactobacillus_frumenti_MAG_01__testmultiplegenomes.RAST.CDS.1340 | -
Inosine 5'-triphosphate pyrophosphohydrolase | H2O + ITP -> PPi + 2 H+ + IMP | cytosol_0 | 3.6.1.-, 3.6.1.19, 3.6.1.8 | Limosilactobacillus_frumenti_MAG_01__testmultiplegenomes.RAST.CDS.893 | -
ADPribose ribophosphohydrolase | H2O + ADPribose -> AMP + 2 H+ + ribose-5-phosphate | cytosol_0 | 3.6.1.-, 3.6.1.13, 3.6.1.21 | Limosilactobacillus_frumenti_MAG_01__testmultiplegenomes.RAST.CDS.301 | -
2 Deoxyadenosine 5 diphosphate oxidized thioredoxin 2 oxidoreductase | ADP + trdrd -> H2O + dADP + trdox | cytosol_0 | 1.17.4.1 | (Limosilactobacillus_frumenti_MAG_01__testmultiplegenomes.RAST.CDS.1417 or Limosilactobacillus_frumenti_MAG_01__testmultiplegenomes.RAST.CDS.1279) and (Limosilactobacillus_frumenti_MAG_01__testmultiplegenomes.RAST.CDS.815 or Limosilactobacillus_frumenti_MAG_01__testmultiplegenomes.RAST.CDS.1280) and Limosilactobacillus_frumenti_MAG_01__testmultiplegenomes.RAST.CDS.814 | -
GTP pyruvate 2 O phosphotransferase | Pyruvate + GTP -> GDP + Phosphoenolpyruvate + H+ | cytosol_0 | 2.7.1.40 | Limosilactobacillus_frumenti_MAG_01__testmultiplegenomes.RAST.CDS.146 | -
ATP GTP 3 diphosphotransferase | ATP + GTP -> AMP + 2 H+ + Guanosine 5'-triphosphate,3'-diphosphate | cytosol_0 | 2.7.6.5 | Limosilactobacillus_frumenti_MAG_01__testmultiplegenomes.RAST.CDS.937 or (Limosilactobacillus_frumenti_MAG_01__testmultiplegenomes.RAST.CDS.1331 or Limosilactobacillus_frumenti_MAG_01__testmultiplegenomes.RAST.CDS.1550) | -
GTP phosphohydrolase (vesicle-releasing) | H2O + GTP -> Phosphate + GDP + H+ | cytosol_0 | 3.6.1.15, 3.6.1.5, 3.6.5.1 | Limosilactobacillus_frumenti_MAG_01__testmultiplegenomes.RAST.CDS.1494 or Limosilactobacillus_frumenti_MAG_01__testmultiplegenomes.RAST.CDS.1493 | -
2 Deoxyguanosine 5 diphosphate oxidized thioredoxin 2 oxidoreductase | GDP + trdrd -> H2O + dGDP + trdox | cytosol_0 | 1.17.4.1 | (Limosilactobacillus_frumenti_MAG_01__testmultiplegenomes.RAST.CDS.814 and (Limosilactobacillus_frumenti_MAG_01__testmultiplegenomes.RAST.CDS.815 or Limosilactobacillus_frumenti_MAG_01__testmultiplegenomes.RAST.CDS.1280) and (Limosilactobacillus_frumenti_MAG_01__testmultiplegenomes.RAST.CDS.1417 or Limosilactobacillus_frumenti_MAG_01__testmultiplegenomes.RAST.CDS.1279)) or (Limosilactobacillus_frumenti_MAG_01__testmultiplegenomes.RAST.CDS.853 or Limosilactobacillus_frumenti_MAG_01__testmultiplegenomes.RAST.CDS.1533) | -
ATP:carbamate phosphotransferase | ATP + CO2 + NH3 <-> ADP + 2 H+ + Carbamoylphosphate | cytosol_0 | 2.7.2.2 | Limosilactobacillus_frumenti_MAG_01__testmultiplegenomes.RAST.CDS.1215 | -
ATP dIDP phosphotransferase | ATP + dIDP <-> ADP + dITP | cytosol_0 | 2.7.4.6 | Limosilactobacillus_frumenti_MAG_01__testmultiplegenomes.RAST.CDS.1340 | -
2'-Deoxyinosine-5'-triphosphate pyrophosphohydrolase | H2O + dITP -> PPi + 2 H+ + dIMP | cytosol_0 | 3.6.1.-, 3.6.1.19 | Limosilactobacillus_frumenti_MAG_01__testmultiplegenomes.RAST.CDS.893 | -
Adenosine aminohydrolase | H2O + H+ + Adenosine -> NH3 + Inosine | cytosol_0 | 3.5.4.4 | Limosilactobacillus_frumenti_MAG_01__testmultiplegenomes.RAST.CDS.866 | -
2 Deoxyadenosine 5 triphosphate oxydized thioredoxin 2 oxidoreductase | ATP + trdrd -> H2O + dATP + trdox | cytosol_0 | 1.17.4.2 | Limosilactobacillus_frumenti_MAG_01__testmultiplegenomes.RAST.CDS.412 | -
2'-Deoxyguanosine 5'-monophosphate phosphohydrolase | H2O + dGMP -> Phosphate + Deoxyguanosine | cytosol_0 | 3.1.3.5 | Limosilactobacillus_frumenti_MAG_01__testmultiplegenomes.RAST.CDS.955 or Limosilactobacillus_frumenti_MAG_01__testmultiplegenomes.RAST.CDS.769 or Limosilactobacillus_frumenti_MAG_01__testmultiplegenomes.RAST.CDS.953 | -
ATP:deoxyguanosine 5'-phosphotransferase | ATP + Deoxyguanosine -> ADP + H+ + dGMP | cytosol_0 | 2.7.1.113 | Limosilactobacillus_frumenti_MAG_01__testmultiplegenomes.RAST.CDS.1046 and Limosilactobacillus_frumenti_MAG_01__testmultiplegenomes.RAST.CDS.1046 | -
ATP:deoxyadenosine 5'-phosphotransferase | ATP + Deoxyadenosine -> ADP + H+ + dAMP | cytosol_0 | 2.7.1.76 | Limosilactobacillus_frumenti_MAG_01__testmultiplegenomes.RAST.CDS.1046 and Limosilactobacillus_frumenti_MAG_01__testmultiplegenomes.RAST.CDS.1046 | -
2'-Deoxyadenosine 5'-monophosphate phosphohydrolase | H2O + dAMP -> Phosphate + Deoxyadenosine | cytosol_0 | 3.1.3.5 | Limosilactobacillus_frumenti_MAG_01__testmultiplegenomes.RAST.CDS.953 or Limosilactobacillus_frumenti_MAG_01__testmultiplegenomes.RAST.CDS.769 or Limosilactobacillus_frumenti_MAG_01__testmultiplegenomes.RAST.CDS.955 | -
Deoxyadenosine aminohydrolase | H2O + H+ + Deoxyadenosine -> NH3 + Deoxyinosine | cytosol_0 | 3.5.4.4 | Limosilactobacillus_frumenti_MAG_01__testmultiplegenomes.RAST.CDS.866 | -